Leucine degradation in Homo sapiens
Subsystem of S1SBMLmodel (Benjamin-Reyes-S/Microbiome_Knowledge_Graph_Use_Cases), a genome-scale metabolic model of Homo sapiens. It holds 5 reactions and 11 genes.

1. LEUTAm L-Leucine + 2-Oxoglutarate --> 4-Methyl-2-oxopentanoate + L-Glutamate (LEUTAm), EC 2.6.1.42, 2.6.1.1, 2.6.1.57, 2.6.1.6, 2.6.1.67, 2.6.1.88
   2-Oxoglutarate + L-Leucine <-> L-Glutamate + 4-Methyl-2-oxopentanoate  (mitochondrion)
   Genes: BCAT2 or BCAT1

2. OIVD1m 4-Methyl-2-oxopentanoate + NAD+ + CoA -> NADH + CO2 + 3-Methylbutanoyl-CoA (OIVD1m), EC 1.2.4.4, 2.3.1.168, 1.8.1.4, 1.2.1.25
   NAD + CoA + 4-Methyl-2-oxopentanoate -> NADH + CO2 + 3-Methylbutanoyl-CoA  (mitochondrion)
   Genes: (BCKDHB and DLD and DBT and BCKDHA) or (BCKDHB and BCKDHA)

3. r0655 3-Methylbutanoyl-CoA + Q --> 3-Methylcrotonyl-CoA + QH2 (r0655), EC 1.3.8.4
   3-Methylbutanoyl-CoA + Ubiquinone -> 3-Methylcrotonyl-CoA + Ubiquinol  (mitochondrion)
   Genes: IVD or ACADSB

4. MCCCrm ATP + 3-Methylcrotonyl-CoA + HCO3 ---> ADP + Orthophosphate + 3-Methylglutaconyl-CoA (MCCCrm), EC 6.4.1.4
   ATP + HCO3- + 3-Methylcrotonyl-CoA -> H + ADP + Orthophosphate + 3-Methylglutaconyl-CoA  (mitochondrion)
   Genes: MCCC1 and MCCC2

5. MGCHrm 3-Methylglutaconyl-CoA + H2O --> (S)-3-Hydroxy-3-methylglutaryl-CoA (MGCHrm), EC 4.2.1.18
   H2O + 3-Methylglutaconyl-CoA <-> (S)-3-Hydroxy-3-methylglutaryl-CoA  (mitochondrion)
   Genes: AUH